Cardiolipin Biosynthesis CL(15:0/18:0/21:0/25:0) (SMP0221817)

Organism: Homo sapiens
Category: Metabolite Pathway / Metabolic

Summary:
Cardiolipin (CL) is an important component of the inner mitochondrial membrane where it constitutes about 20% of the total lipid composition. It is essential for the optimal function of numerous enzymes that are involved in mitochondrial energy metabolism (Wikipedia). Cardiolipin biosynthesis occurs mainly in the mitochondria, but there also exists an alternative synthesis route for CDP-diacylglycerol that takes place in the endoplasmic reticulum. This second route may supplement this pathway. All membrane-localized enzymes are coloured dark green in the image. First, dihydroxyacetone phosphate (or glycerone phosphate) from glycolysis is used by the cytosolic enzyme glycerol-3-phosphate dehydrogenase [NAD(+)] to synthesize sn-glycerol 3-phosphate. Second, the mitochondrial outer membrane enzyme glycerol-3-phosphate acyltransferase esterifies an acyl-group to the sn-1 position of sn-glycerol 3-phosphate to form 1-acyl-sn-glycerol 3-phosphate (lysophosphatidic acid or LPA). Third, the enzyme 1-acyl-sn-glycerol-3-phosphate acyltransferase converts LPA into phosphatidic acid (PA or 1,2-diacyl-sn-glycerol 3-phosphate) by esterifying an acyl-group to the sn-2 position of the glycerol backbone. PA is then transferred to the inner mitochondrial membrane to continue cardiolipin synthesis. Fourth, magnesium-dependent phosphatidate cytidylyltransferase catalyzes the conversion of PA into CDP-diacylglycerol. Fifth, CDP-diacylglycerol--glycerol-3-phosphate 3-phosphatidyltransferase synthesizes phosphatidylglycerophosphate (PGP). Sixth, phosphatidylglycerophosphatase and protein-tyrosine phosphatase dephosphorylates PGP to form phosphatidylglycerol (PG). Last, cardiolipin synthase catalyzes the synthesis of cardiolipin by transferring a phosphatidyl group from a second CDP-diacylglycerol to PG. It requires a divalent metal cation cofactor.

Reactions among these elements:
1. Dihydroxyacetone phosphate + NADH => Glycerol 3-phosphate + NAD; enzyme: Glycerol-3-phosphate dehydrogenase [NAD(+)], cytoplasmic (GPD1)
2. CDP-DG(15:0/15:0) + Glycerol 3-phosphate => PGP(15:0/15:0) + Cytidine monophosphate; enzyme: CDP-diacylglycerol--glycerol-3-phosphate 3-phosphatidyltransferase, mitochondrial

Proteins:
Glycerol-3-phosphate dehydrogenase [NAD(+)], cytoplasmic (GPD1, P21695); 1-Acyl-sn-glycerol-3-phosphate acyltransferase epsilon (AGPAT5, Q9NUQ2); Phosphatidate cytidylyltransferase 2 (CDS2, O95674); CDP-diacylglycerol--glycerol-3-phosphate 3-phosphatidyltransferase, mitochondrial (PGS1, Q32NB8); Phosphatidylglycerophosphatase and protein-tyrosine phosphatase 1 (PTPMT1, Q8WUK0); Cardiolipin synthase (CRLS1, Q9UJA2); Glycerol-3-phosphate acyltransferase

Genes in the diagram:
GPAM

Metabolites:
CDP-DG(15:0/15:0); Coenzyme A; Cytidine monophosphate; Cytidine triphosphate; Dihydroxyacetone phosphate; Glycerol 3-phosphate; Hydrogen Ion; LysoPA(15:0/0:0); NAD; NADH; Oleoyl-CoA; PA(15:0/15:0); PG(16:0/16:0); PGP(15:0/15:0); Phosphate; Pyrophosphate; Tetradecanoyl-CoA ; Water

References:
PMID 16678169, PMID 21173190, PMID 22409430, PMID 16460752, PMID 24549054, PMID 7772607, PMID 14702039, PMID 17974005